Cardiolipin Biosynthesis CL(15:0/18:0/18:0/a-21:0) (SMP0662282)

Organism: Rattus norvegicus
Category: Metabolite Pathway / Metabolic
Propagated by homology from SMP0221766

Description
Cardiolipin (CL) is an important component of the inner mitochondrial membrane where it constitutes about 20% of the total lipid composition. It is essential for the optimal function of numerous enzymes that are involved in mitochondrial energy metabolism (Wikipedia). Cardiolipin biosynthesis occurs mainly in the mitochondria, but there also exists an alternative synthesis route for CDP-diacylglycerol that takes place in the endoplasmic reticulum. This second route may supplement this pathway. All membrane-localized enzymes are coloured dark green in the image. First, dihydroxyacetone phosphate (or glycerone phosphate) from glycolysis is used by the cytosolic enzyme glycerol-3-phosphate dehydrogenase [NAD(+)] to synthesize sn-glycerol 3-phosphate. Second, the mitochondrial outer membrane enzyme glycerol-3-phosphate acyltransferase esterifies an acyl-group to the sn-1 position of sn-glycerol 3-phosphate to form 1-acyl-sn-glycerol 3-phosphate (lysophosphatidic acid or LPA). Third, the enzyme 1-acyl-sn-glycerol-3-phosphate acyltransferase converts LPA into phosphatidic acid (PA or 1,2-diacyl-sn-glycerol 3-phosphate) by esterifying an acyl-group to the sn-2 position of the glycerol backbone. PA is then transferred to the inner mitochondrial membrane to continue cardiolipin synthesis. Fourth, magnesium-dependent phosphatidate cytidylyltransferase catalyzes the conversion of PA into CDP-diacylglycerol. Fifth, CDP-diacylglycerol--glycerol-3-phosphate 3-phosphatidyltransferase synthesizes phosphatidylglycerophosphate (PGP). Sixth, phosphatidylglycerophosphatase and protein-tyrosine phosphatase dephosphorylates PGP to form phosphatidylglycerol (PG). Last, cardiolipin synthase catalyzes the synthesis of cardiolipin by transferring a phosphatidyl group from a second CDP-diacylglycerol to PG. It requires a divalent metal cation cofactor.

References
PMID 15057822, PMID 22673903, PMID 15489334, PMID 15632090